Vitamins and Cofactor Biosynthesis in an organism or community that the file does not name
Subsystem of SRR9274903.asm1 (Gibbons-Lab/2021_microbiome_course_data), a genome-scale metabolic model of an organism or community that the file does not name. It holds 7 reactions and 5 genes.
The model file names no subsystems; reactions are grouped by the subsystem or pathway that their identifiers have in BiGG, VMH, KEGG or MetaCyc, so a group may be only a fragment of its pathway.

1. Adenosylcobinamide-phosphate synthase (ADCPS1), EC 6.3.1.10
   Adenosyl-cobyric acid + 1-Aminopropan-2-ol + ATP => Adenosyl cobinamide + ADP + H+ + Phosphate  (cytosol)
   Genes: k141_462_156 or (k141_462_156 and k141_471_60)

2. Adenosylcobinamide-phosphate synthase (ADCPS2), EC 6.3.1.10
   Adenosyl-cobyric acid + D-1-Aminopropan-2-ol O-phosphate + ATP => Adenosyl cobinamide phosphate + ADP + H+ + Phosphate  (cytosol)
   Genes: k141_462_156 or (k141_462_156 and k141_471_60)

3. Hydroxymethylpyrimidine kinase (CTP) (HMPK2)
   4-Amino-5-hydroxymethyl-2-methylpyrimidine + CTP => 4-Amino-2-methyl-5-phosphomethylpyrimidine + CDP + H+  (cytosol)
   Genes: k141_462_56

4. Hydroxymethylpyrimidine kinase (UTP) (HMPK3)
   4-Amino-5-hydroxymethyl-2-methylpyrimidine + UTP => 4-Amino-2-methyl-5-phosphomethylpyrimidine + H+ + UDP  (cytosol)
   Genes: k141_462_56

5. Hydroxymethylpyrimidine kinase (GTP) (HMPK4)
   4-Amino-5-hydroxymethyl-2-methylpyrimidine + GTP => 4-Amino-2-methyl-5-phosphomethylpyrimidine + GDP + H+  (cytosol)
   Genes: k141_462_56

6. 5,10-methylenetetrahydrofolate reductase (FADH2) (MTHFR), EC 1.7.99.5
   FADH2 + H+ + 5,10-Methylenetetrahydrofolate => 5-Methyltetrahydrofolate + FAD  (cytosol)
   Genes: k141_953_43

7. Phosphopantothenate-cysteine ligase (PPNCL), EC 6.3.2.5
   D-4'-Phosphopantothenate + CTP + L-Cysteine => N-((R)-4-Phosphopantothenoyl)-L-cysteine + CDP + H+ + Phosphate  (cytosol)
   Genes: k141_471_74